One subsystem of Path2Models BMID000000140979, a genome-scale metabolic model of Salmonella pullorum (strain RKS5078 / SGSC2294): 44 reactions and 95 genes.
The model assigns no subsystems; reactions are grouped by the KEGG pathway of their KEGG reaction, so a group may be only a fragment of its pathway. Arrows are two-way because the pipeline did not curate directions.

1. Acetyl-CoA:acetyl-CoA C-acetyltransferase, EC 2.3.1.16, 2.3.1.9
   CoA + acetoacetyl-CoA(4-) <=> 2 acetyl-CoA(4-)  (intracellular)
   Genes: SPUL_3032
   KEGG R00238

2. acetyl-CoA:enzyme N6-(dihydrolipoyl)lysine S-acetyltransferase, EC 2.3.1.12
   dihydrolipoylprotein + acetyl-CoA(4-) <=> CoA + [Dihydrolipoyllysine-residue acetyltransferase] S-acetyldihydrolipoyllysine  (intracellular)
   Genes: SPUL_0165 or SPUL_0164 or SPUL_0166
   KEGG R02569

3. R03270, EC 1.2.4.1
   H(+) + [Dihydrolipoyllysine-residue acetyltransferase] S-acetyldihydrolipoyllysine + Thiamine diphosphate <=> 2-Hydroxyethyl-ThPP + Enzyme N6-(lipoyl)lysine  (intracellular)
   Genes: SPUL_0164 or SPUL_0165 or SPUL_0166
   KEGG R03270

4. pyruvate:thiamin diphosphate acetaldehydetransferase (decarboxylating), EC 1.2.4.1, 2.2.1.6, 4.1.1.1
   H(+) + H(+) + pyruvate + Thiamine diphosphate <=> CO(2) + 2-Hydroxyethyl-ThPP  (intracellular)
   Genes: SPUL_0164 or SPUL_0124 or SPUL_3522 or SPUL_3771 or SPUL_3772 or SPUL_0165 or SPUL_0166 or MetaCyc_GH9O_188_MONOMER or MetaCyc_GH9O_2586_MONOMER
   KEGG R00014

5. ATP:oxaloacetate carboxy-lyase (transphosphorylating;phosphoenolpyruvate-forming), EC 4.1.1.49
   CO(2) + ADP + phosphoenolpyruvate <=> ATP + oxaloacetate  (intracellular)
   Genes: SPUL_4080 or SPUL_3538 or MetaCyc_GH9O_4345_MONOMER or MetaCyc_GH9O_5094_MONOMER
   KEGG R00341

6. (S)-malate:NAD+ oxidoreductase, EC 1.1.1.299, 1.1.1.37, 1.1.1.38
   H(+) + NADH(2-) + oxaloacetate <=> NAD(+) + (S)-malate  (intracellular)
   Genes: SPUL_3369
   KEGG R00342

7. (S)-malate hydro-lyase (fumarate-forming), EC 4.2.1.2
   H2O + fumarate(2-) <=> (S)-malate  (intracellular)
   Genes: SPUL_1282 or SPUL_1283 or SPUL_2214 or SPUL_2215 or MetaCyc_GH9O_1847_MONOMER or MetaCyc_GH9O_2758_MONOMER
   KEGG R01082

8. (S)-malate:NAD+ oxidoreductase (decarboxylating), EC 1.1.1.38, 1.1.1.39, 1.1.1.40, 4.1.1.3
   NAD(+) + (S)-malate <=> NADH(2-) + CO(2) + pyruvate  (intracellular)
   Genes: SPUL_1374 or SPUL_0409 or MetaCyc_GH9O_479_MONOMER or MetaCyc_GH9O_1730_MONOMER or MetaCyc_GH9O_4175_MONOMER
   KEGG R00214

9. phosphate:oxaloacetate carboxy-lyase (adding phosphate;phosphoenolpyruvate-forming), EC 4.1.1.31
   H(+) + oxaloacetate + phosphate <=> CO(2) + H2O + phosphoenolpyruvate  (intracellular)
   Genes: SPUL_3538 or SPUL_4080
   KEGG R00345

10. oxaloacetate carboxy-lyase (pyruvate-forming), EC 1.1.1.38, 1.1.1.40, 4.1.1.-, 4.1.1.3
   H(+) + oxaloacetate <=> CO(2) + pyruvate  (intracellular)
   Genes: SPUL_0058 or SPUL_0059 or SPUL_0060 or SPUL_2208 or SPUL_2209 or SPUL_3361 or SPUL_3362 or SPUL_3363 or MetaCyc_GH9O_65_MONOMER or MetaCyc_GH9O_66_MONOMER or MetaCyc_GH9O_2752_MONOMER or MetaCyc_GH9O_2753_MONOMER or MetaCyc_GH9O_4168_MONOMER or MetaCyc_GH9O_4169_MONOMER
   KEGG R00217, R00219

11. (S)-Malate:NADP+ oxidoreductase(oxaloacetate-decarboxylating), EC 1.1.1.38, 1.1.1.39, 1.1.1.40, 4.1.1.3
   CO(2) + pyruvate + NADPH <=> NADP(+) + (S)-malate  (intracellular)
   Genes: SPUL_0409 or MetaCyc_GH9O_479_MONOMER or MetaCyc_GH9O_1730_MONOMER or MetaCyc_GH9O_4175_MONOMER
   KEGG R00216

12. acetyl-CoA:glyoxylate C-acetyltransferase (thioester-hydrolysing, carboxymethyl-forming), EC 2.3.3.9, 4.1.3.2
   H2O + acetyl-CoA(4-) + glyoxylate <=> H(+) + CoA + (S)-malate  (intracellular)
   Genes: SPUL_4188 or MetaCyc_GH9O_5165_MONOMER
   KEGG R00472

13. (S)-Lactate:oxaloacetate oxidoreductase, EC 1.1.99.7
   pyruvate + (S)-malate <=> (S)-lactate + oxaloacetate  (intracellular)
   Genes: SPUL_3870
   KEGG R01447

14. (S)-Lactate:ferricytochrome-c 2-oxidoreductase, EC 1.1.2.3
   2 H(+) + pyruvate + 2 ferrocytochrome c <=> (S)-lactate + 2 ferricytochrome c  (intracellular)
   Genes: SPUL_3870
   KEGG R00196

15. (S)-Lactate:NAD+ oxidoreductase, EC 1.1.1.27
   H(+) + NADH(2-) + pyruvate <=> (S)-lactate + NAD(+)  (intracellular)
   Genes: SPUL_3870 or MetaCyc_GH9O_4579_MONOMER
   KEGG R00703

16. (S)-lactaldehyde:NAD+ oxidoreductase, EC 1.2.1.-, 1.2.1.21, 1.2.1.22
   H2O + (S)-lactaldehyde + NAD(+) <=> 2 H(+) + NADH(2-) + (S)-lactate  (intracellular)
   Genes: MetaCyc_GH9O_3459_MONOMER
   KEGG R01446

17. enzyme N6-(dihydrolipoyl)lysine:NAD+ oxidoreductase, EC 1.8.1.4
   H(+) + NADH(2-) + Enzyme N6-(lipoyl)lysine <=> dihydrolipoylprotein + NAD(+)  (intracellular)
   Genes: SPUL_0166 or SPUL_2238 or SPUL_2239 or SPUL_0164 or SPUL_0165
   KEGG R07618

18. acetaldehyde:NAD+ oxidoreductase (CoA-acetylating), EC 1.2.1.10
   H(+) + NADH(2-) + acetyl-CoA(4-) <=> CoA + acetaldehyde + NAD(+)  (intracellular)
   Genes: SPUL_0417 or SPUL_1563 or MetaCyc_GH9O_1491_MONOMER
   KEGG R00228

19. Acetaldehyde:NAD+ oxidoreductase, EC 1.17.1.4, 1.2.1.18, 1.2.1.19, 1.2.1.21, 1.2.1.22, 1.2.1.24, 1.2.1.28, 1.2.1.3, 1.2.1.31, 1.2.1.32, 1.2.1.36, 1.2.1.39, 1.2.1.41, 1.2.1.46, 1.2.1.47, 1.2.1.48, 1.2.1.5, 1.2.1.69, 1.2.1.8, 1.5.1.12
   H2O + acetaldehyde + NAD(+) <=> 2 H(+) + NADH(2-) + acetate  (intracellular)
   KEGG R00710

20. ATP:acetate phosphotransferase, EC 2.7.2.1, 2.7.2.15
   acetyl phosphate(2-) + ADP <=> acetate + ATP  (intracellular)
   Genes: SPUL_0550 or SPUL_0843 or MetaCyc_GH9O_635_MONOMER or MetaCyc_GH9O_4035_MONOMER
   KEGG R00315

21. pyruvate:ubiquinone oxidoreductase, EC 1.2.5.1
   H2O + pyruvate + Ubiquinone <=> CO(2) + acetate + Ubiquinol  (intracellular)
   Genes: SPUL_2070
   KEGG R03145

22. ATP:acetate adenylyltransferase, EC 6.2.1.1
   H(+) + acetate + ATP <=> diphosphate(3-) + acetyl AMP  (intracellular)
   Genes: SPUL_4267
   KEGG R00316

23. acetyl adenylate:CoA acetyltransferase, EC 6.2.1.1
   H(+) + AMP + acetyl-CoA(4-) <=> CoA + acetyl AMP  (intracellular)
   Genes: SPUL_4267
   KEGG R00236

24. diphosphate:acetate phosphotransferase, EC 2.7.2.12
   acetyl phosphate(2-) + phosphate <=> diphosphate(3-) + acetate  (intracellular)
   Genes: SPUL_0550 or SPUL_0843
   KEGG R00320

25. Acetyl phosphate phosphohydrolase, EC 3.6.1.7
   H2O + acetyl phosphate(2-) <=> H(+) + acetate + phosphate  (intracellular)
   Genes: SPUL_1972
   KEGG R00317

26. Acetate:CoA ligase (ADP-forming), EC 6.2.1.13
   CoA + acetate + ATP <=> acetyl-CoA(4-) + ADP + phosphate  (intracellular)
   Genes: SPUL_4267 or MetaCyc_GH9O_5259_MONOMER
   KEGG R00229

27. acetyl-CoA:phosphate acetyltransferase, EC 2.3.1.8
   CoA + acetyl phosphate(2-) <=> acetyl-CoA(4-) + phosphate  (intracellular)
   Genes: SPUL_0549 or SPUL_0414 or MetaCyc_GH9O_484_MONOMER or MetaCyc_GH9O_634_MONOMER
   KEGG R00230

28. Acetyl-CoA:formate C-acetyltransferase, EC 1.97.1.4, 2.3.1.54
   CoA + pyruvate <=> acetyl-CoA(4-) + formate  (intracellular)
   Genes: SPUL_2035 or SPUL_2128 or SPUL_3254 or SPUL_3543 or SPUL_0164 or SPUL_0165 or SPUL_0166 or MetaCyc_GH9O_5087_MONOMER
   KEGG R00212

29. Acetyl-CoA:carbon-dioxide ligase (ADP-forming), EC 6.4.1.2
   H(+) + malonyl-CoA(5-) + ADP + phosphate <=> acetyl-CoA(4-) + ATP + bicarbonate  (intracellular)
   Genes: SPUL_0252 or SPUL_3389 or SPUL_3390
   KEGG R00742

30. Pyruvate:carbon-dioxide ligase (ADP-forming), EC 6.4.1.1
   pyruvate + ATP + bicarbonate <=> H(+) + oxaloacetate + ADP + phosphate  (intracellular)
   Genes: SPUL_0058 or SPUL_0059 or SPUL_0060 or SPUL_2208 or SPUL_2209 or SPUL_3361 or SPUL_3362 or SPUL_3363
   KEGG R00344

31. GTP:oxaloacetate carboxy-lyase (adding GTP;phosphoenolpyruvate-forming), EC 4.1.1.32
   H(+) + oxaloacetate + GTP <=> CO(2) + GDP(2-) + phosphoenolpyruvate  (intracellular)
   Genes: SPUL_3538 or SPUL_4080 or MetaCyc_GH9O_4345_MONOMER or MetaCyc_GH9O_5094_MONOMER
   KEGG R00431

32. pyruvate:ferredoxin 2-oxidoreductase (CoA-acetylating), EC 1.2.7.-, 1.2.7.1
   H(+) + CO(2) + reduced ferredoxin + acetyl-CoA(4-) <=> CoA + oxidized ferredoxin + pyruvate  (intracellular)
   Genes: SPUL_0164 or SPUL_0165 or SPUL_0166 or SPUL_2035 or SPUL_2128 or SPUL_3254 or SPUL_3543 or SPUL_1467
   KEGG R01196

33. ATP:pyruvate 2-O-phosphotransferase, EC 2.7.1.40
   pyruvate + ATP <=> H(+) + ADP + phosphoenolpyruvate  (intracellular)
   Genes: SPUL_1195 or SPUL_1772 or SPUL_0352 or MetaCyc_GH9O_1276_MONOMER or MetaCyc_GH9O_1948_MONOMER
   KEGG R00200

34. NTP:pyruvate O2-phosphotransferase, EC 2.7.1.40
   pyruvate + ribonucleoside triphosphate <=> ribonucleoside diphosphate + phosphoenolpyruvate  (intracellular)
   Genes: SPUL_1195 or SPUL_1772
   KEGG R02320

35. ITP:oxaloacetate carboxy-lyase (adding ITP; phosphoenolpyruvate-forming), EC 4.1.1.32, 4.1.1.49
   H(+) + CO(2) + phosphoenolpyruvate + IDP <=> ITP(3-) + oxaloacetate  (intracellular)
   Genes: SPUL_3538 or SPUL_4080
   KEGG R00726

36. (S)-malate:NADP+ oxidoreductase, EC 1.1.1.299, 1.1.1.82
   H(+) + oxaloacetate + NADPH <=> NADP(+) + (S)-malate  (intracellular)
   Genes: SPUL_3369 or MetaCyc_GH9O_1730_MONOMER or MetaCyc_GH9O_4175_MONOMER
   KEGG R00343

37. diphosphate:oxaloacetate carboxy-lyase (transphosphorylating;phosphoenolpyruvate-forming), EC 4.1.1.38
   CO(2) + phosphoenolpyruvate + phosphate <=> diphosphate(3-) + oxaloacetate  (intracellular)
   Genes: MetaCyc_GH9O_4345_MONOMER or MetaCyc_GH9O_5094_MONOMER
   KEGG R00346

38. ATP:pyruvate,water phosphotransferase, EC 2.7.9.2
   H2O + pyruvate + ATP <=> 2 H(+) + AMP + phosphoenolpyruvate + phosphate  (intracellular)
   Genes: SPUL_1195 or SPUL_1772 or MetaCyc_GH9O_1982_MONOMER
   KEGG R00199

39. (R)-Lactate:NAD+ oxidoreductase, EC 1.1.1.28
   H(+) + NADH(2-) + pyruvate <=> (R)-lactate + NAD(+)  (intracellular)
   Genes: SPUL_0723 or SPUL_1463 or MetaCyc_GH9O_850_MONOMER or MetaCyc_GH9O_1622_MONOMER
   KEGG R00704

40. (R)-S-Lactoylglutathione hydrolase, EC 3.1.2.6
   H(+) + (R)-lactate + glutathione <=> (R)-S-lactoylglutathionate(1-) + H2O  (intracellular)
   Genes: SPUL_2721 or MetaCyc_GH9O_3345_MONOMER
   KEGG R01736

41. (R)-S-Lactoylglutathione methylglyoxal-lyase (isomerizing), EC 4.4.1.5
   methylglyoxal + glutathione <=> (R)-S-lactoylglutathionate(1-)  (intracellular)
   Genes: SPUL_1250 or MetaCyc_GH9O_1883_MONOMER
   KEGG R02530

42. (R)-Lactaldehyde:NAD+ oxidoreductase, EC 1.1.1.21, 1.1.1.78, 1.1.1.79
   H(+) + NADH(2-) + methylglyoxal <=> NAD(+) + (R)-lactaldehyde  (intracellular)
   Genes: SPUL_0934
   KEGG R02527

43. acetyl-CoA:3-methyl-2-oxobutanoate C-acetyltransferase (thioester-hydrolysing, carboxymethyl-forming), EC 2.3.3.13, 4.1.3.12
   H2O + acetyl-CoA(4-) + 3-methyl-2-oxobutanoate <=> H(+) + CoA + (2S)-2-isopropylmalate(2-)  (intracellular)
   Genes: MetaCyc_GH9O_142_MONOMER
   KEGG R01213

44. Succinate:ubiquinone oxidoreductase, EC 1.3.5.1
   succinate(2-) + Ubiquinone <=> Ubiquinol + fumarate(2-)  (intracellular)
   Genes: SPUL_2240 or SPUL_2241 or SPUL_2242 or SPUL_2243 or SPUL_4333 or SPUL_4334 or SPUL_4335 or SPUL_4336
   KEGG R02164

Subsystem: Pyruvate metabolism